One subsystem of 29914471_MC_GEM (izzymgm/SBMLfiles_kbase), a genome-scale metabolic model of an organism or community that the file does not name: 3 reactions and 3 genes.
The model file names no subsystems; reactions are grouped by the subsystem or pathway that their identifiers have in BiGG, VMH, KEGG or MetaCyc, so a group may be only a fragment of its pathway.

reaction | equation | compartment | EC | gene rule | PMID
GLUTRACE-RXN | L-glutamate -> D-glutamate | CCO-CYTOSOL | 5.1.1.3 | blongannot.CDS.3416 | -
UDP-NACMURALA-GLU-LIG-RXN | UDP-N-acetyl-alpha-D-muramoyl-L-alanine + D-glutamate + ATP -> H+ + UDP-N-acetyl-alpha-D-muramoyl-L-alanyl-D-glutamate + phosphate + ADP | CCO-CYTOSOL | 6.3.2.9 | blongannot.CDS.3329 | -
UDP-NACMUR-ALA-LIG-RXN | L-alanine + UDP-N-acetyl-alpha-D-muramate + ATP -> H+ + UDP-N-acetyl-alpha-D-muramoyl-L-alanine + phosphate + ADP | CCO-CYTOSOL | 6.3.2.8 | blongannot.CDS.3326 | -

Subsystem: D-Glutamine and D-glutamate metabolism